One subsystem of Andres (Talon-Jost/SynCom), a genome-scale metabolic model of an organism or community that the file does not name: 22 reactions and 13 genes.

- 2-Oxoglutarate + L-Tryptophan <-> L-Glutamate + Indolepyruvate in the cytosol. L-Tryptophan:2-oxoglutarate aminotransferase (EC 2.6.1.1, 2.6.1.57, 2.6.1.27), encoded by gnl_DSMZ_unitig_0_quiver_consensus_1770582_1769404 or gnl_DSMZ_unitig_0_quiver_consensus_2192522_2191335 or gnl_DSMZ_unitig_0_quiver_consensus_2870166_2871335 or gnl_DSMZ_unitig_0_quiver_consensus_5785634_5786785.
- 2-Oxoglutarate + L-Phenylalanine <-> L-Glutamate + Phenylpyruvate in the cytosol. L-Phenylalanine:2-oxoglutarate aminotransferase (EC 2.6.1.57), encoded by gnl_DSMZ_unitig_0_quiver_consensus_1770582_1769404 or gnl_DSMZ_unitig_0_quiver_consensus_2192522_2191335 or gnl_DSMZ_unitig_0_quiver_consensus_2870166_2871335 or gnl_DSMZ_unitig_0_quiver_consensus_5785634_5786785.
- 2-Oxoglutarate + 5-Hydroxy-L-tryptophan <-> L-Glutamate + 5-Hydroxyindolepyruvate in the cytosol. 5-Hydroxy-L-tryptophan:2-oxoglutarate aminotransferase (EC 2.6.1.1, 2.6.1.57, 2.6.1.27), encoded by gnl_DSMZ_unitig_0_quiver_consensus_1770582_1769404 or gnl_DSMZ_unitig_0_quiver_consensus_2192522_2191335 or gnl_DSMZ_unitig_0_quiver_consensus_2870166_2871335 or gnl_DSMZ_unitig_0_quiver_consensus_5785634_5786785.
- Pyruvate + L-Phenylalanine <-> L-Alanine + Phenylpyruvate in the cytosol. L-phenylalanine:pyruvate aminotransferase (EC 2.6.1.58), no gene assigned.
- Pyruvate + L-Tyrosine <-> L-Alanine + p-hydroxyphenylpyruvate in the cytosol. L-tyrosine:pyruvate aminotransferase (EC 2.6.1.58), no gene assigned.
- NAD + Ethanol <-> H+ + NADH + Acetaldehyde in the cytosol. Ethanol:NAD+ oxidoreductase (EC 1.1.1.1), encoded by gnl_DSMZ_unitig_0_quiver_consensus_1353390_1354496.
- NAD + Glycerol <-> H+ + NADH + D-Glyceraldehyde in the cytosol. Glycerol:NAD+ oxidoreductase (EC 1.1.1.21, 1.1.1.139), encoded by gnl_DSMZ_unitig_0_quiver_consensus_1353390_1354496 or gnl_DSMZ_unitig_0_quiver_consensus_3168040_3167264.
- NAD + Retinol <-> H+ + NADH + Retinal in the cytosol. Retinol:NAD+ oxidoreductase (EC 1.1.1.105), encoded by gnl_DSMZ_unitig_0_quiver_consensus_1353390_1354496 or gnl_DSMZ_unitig_0_quiver_consensus_3530375_3531217 or gnl_DSMZ_unitig_0_quiver_consensus_3532448_3533281.
- H+ + NADH + Propanal <-> NAD + Optal in the cytosol. Propane-1,3-diol:NAD+ 1-oxidoreductase (EC 1.1.1.202), encoded by gnl_DSMZ_unitig_0_quiver_consensus_1269970_1268834 or gnl_DSMZ_unitig_0_quiver_consensus_1353390_1354496 or gnl_DSMZ_unitig_0_quiver_consensus_1581801_1582934 or gnl_DSMZ_unitig_0_quiver_consensus_2678743_2679873 or gnl_DSMZ_unitig_0_quiver_consensus_3471936_3473072 or gnl_DSMZ_unitig_0_quiver_consensus_6373296_6372193.
- NAD + 2-phenylethanol <-> H+ + NADH + alpha-Tolualdehyde in the cytosol. Phenylethylalcohol:NAD+ oxidoreductase (EC 1.1.1.1), encoded by gnl_DSMZ_unitig_0_quiver_consensus_1353390_1354496.
- NAD + Tyrosol <-> H+ + NADH + 4-Hydroxyphenylacetaldehyde in the cytosol. 4-Hydroxyphenylethanol:NAD+ oxidoreductase (EC 1.1.1.1), encoded by gnl_DSMZ_unitig_0_quiver_consensus_1353390_1354496.
- NAD + 5beta-Cholestane-3alpha,7alpha,26-triol <-> H+ + NADH + 3alpha,7alpha-Dihydroxy-5beta-cholestan-26-al in the cytosol. rxn03282 (EC 1.1.1.1), encoded by gnl_DSMZ_unitig_0_quiver_consensus_1353390_1354496.
- NAD + 3,4-Dihydroxyphenylethyleneglycol <-> H+ + NADH + 3,4-Dihydroxymandelaldehyde in the cytosol. 3,4-Dihydroxyphenylethyleneglycol:NAD+ oxidoreductase (EC 1.1.1.1), encoded by gnl_DSMZ_unitig_0_quiver_consensus_1353390_1354496.
- NAD + Isoamyl alcohol <-> H+ + NADH + 3-Methylbutanal in the cytosol. 3-Methylbutanol:NAD(P) oxidoreductase (EC 1.1.1.1), encoded by gnl_DSMZ_unitig_0_quiver_consensus_1353390_1354496.
- NAD + 1-Naphthalenemethanol <-> H+ + NADH + 1-Naphthaldehyde in the cytosol. 1-hydroxymethylnaphthalene:NAD+ oxidoreductase (EC 1.1.1.1), encoded by gnl_DSMZ_unitig_0_quiver_consensus_1353390_1354496.
- NAD + (2-Naphthyl)methanol <-> H+ + NADH + 2-Naphthaldehyde in the cytosol. (2-naphthyl)methanol:NAD+ oxidoreductase (EC 1.1.1.1), encoded by gnl_DSMZ_unitig_0_quiver_consensus_1353390_1354496.
- H+ + NADH + Chloral hydrate -> H2O + NAD + Trichloroethanol in the cytosol. Trichloroethanol:NAD+ oxidoreductase (EC 1.1.1.1), encoded by gnl_DSMZ_unitig_0_quiver_consensus_1353390_1354496.
- H+ + NADH + Aldophosphamide <-> NAD + Alcophosphamide in the cytosol. alcophosphamide:NAD+ oxidoreductase (EC 1.1.1.1), encoded by gnl_DSMZ_unitig_0_quiver_consensus_1353390_1354496.
- NAD + 2-Phenyl-1,3-propanediol monocarbamate <-> H+ + NADH + 3-Carbamoyl-2-phenylpropionaldehyde in the cytosol. 2-phenyl-1,3-propanediol monocarbamate:NAD+ oxidoreductase (EC 1.1.1.1), encoded by gnl_DSMZ_unitig_0_quiver_consensus_1353390_1354496.
- NAD + 4-Hydroxy-5-phenyltetrahydro-1,3-oxazin-2-one <-> H+ + NADH + 5-Phenyl-1,3-oxazinane-2,4-dione in the cytosol. 4-hydroxy-5-phenyltetrahydro-1,3-oxazin-2-one:NAD+ oxidoreductase (EC 1.1.1.1), encoded by gnl_DSMZ_unitig_0_quiver_consensus_1353390_1354496.
- NAD + trans-3-Chloro-2-propene-1-ol <-> H+ + NADH + 3-Chloroallyl aldehyde in the cytosol. trans-3-Chloro-2-propene-1-ol:NAD+ oxidoreductase (EC 1.1.1.1), encoded by gnl_DSMZ_unitig_0_quiver_consensus_1353390_1354496.
- NAD + cis-3-Chloro-2-propene-1-ol <-> H+ + NADH + cis-3-Chloroallyl aldehyde in the cytosol. cis-3-Chloro-2-propene-1-ol:NAD+ oxidoreductase (EC 1.1.1.1), encoded by gnl_DSMZ_unitig_0_quiver_consensus_1353390_1354496.

Subsystem: L-tyrosine degradation III